One subsystem of bin1 (pavan-kumar-s/community_modelling), a genome-scale metabolic model of an organism or community that the file does not name: 6 reactions and 5 genes.

- H2O + TRHL => 2 D-Glucose in the cytosol. alpha,alpha-Trehalose glucohydrolase (EC 3.2.1.28), encoded by NODE_1_509625_507973 or NODE_8_119697_118246.
- D-Glucose + ATP => H+ + ADP + D-glucose-6-phosphate in the cytosol. ATP:D-glucose 6-phosphotransferase (EC 2.7.1.1, 2.7.1.2), encoded by NODE_1_1130575_1129706 or NODE_11_149116_148235 or NODE_3_117934_118839.
- H2O + TRHL => 2 ALPHA-D-GLUCOSE in the cytosol. R06103 (EC 3.2.1.28), encoded by NODE_1_509625_507973 or NODE_8_119697_118246.
- ATP + ALPHA-D-GLUCOSE => H+ + ADP + 6-O-phosphonato-alpha-D-glucopyranose in the cytosol. ATP:alpha-D-glucose 6-phosphotransferase (EC 2.7.1.1, 2.7.1.2), encoded by NODE_1_1130575_1129706 or NODE_11_149116_148235 or NODE_3_117934_118839.
- H2O + TRHL => 2 beta-D-Glucose in the cytosol. Trehalase (EC 3.2.1.28), encoded by NODE_1_509625_507973 or NODE_8_119697_118246.
- beta-D-Glucose + ATP => H+ + ADP + beta-D-Glucose 6-phosphate in the cytosol. ATP:beta-D-glucose 6-phosphotransferase (EC 2.7.1.1, 2.7.1.2), encoded by NODE_1_1130575_1129706 or NODE_11_149116_148235 or NODE_3_117934_118839.

Genes: NODE_1_509625_507973, NODE_8_119697_118246, NODE_1_1130575_1129706, NODE_11_149116_148235, NODE_3_117934_118839

Subsystem: trehalose degradation II (cytosolic)